PlantCoreMetabolism v2.0.0 (cropsinsilico/tissue-specific-FBA-models): alaninebiosynthesisII
Organism: an organism or community that the file does not name
3 reactions.

1. ALANINE-AMINOTRANSFERASE-RXN:Alanine aminotransferase (ALANINE_AMINOTRANSFERASE_RXN_m), EC 2.6.1.2
   L-ALPHA-ALANINE + 2-KETOGLUTARATE <=> Pyruvate + L-Glutamate  (mitochondrion)

2. ALANINE-AMINOTRANSFERASE-RXN:Alanine aminotransferase (ALANINE_AMINOTRANSFERASE_RXN_x), EC 2.6.1.2
   L-ALPHA-ALANINE + 2-KETOGLUTARATE <=> Pyruvate + L-Glutamate  (peroxisome)

3. ALANINE-AMINOTRANSFERASE-RXN:Alanine aminotransferase (ALANINE_AMINOTRANSFERASE_RXN_c), EC 2.6.1.2
   L-ALPHA-ALANINE + 2-KETOGLUTARATE <=> Pyruvate + L-Glutamate  (cytoplasm)